34062.31 (emmamglass/PATHGENN): Histidine metabolism
Organism: Faucicola osloensis
13 reactions and 17 genes.
The model file names no subsystems; reactions are grouped by the subsystem or pathway that their identifiers have in BiGG, VMH, KEGG or MetaCyc, so a group may be only a fragment of its pathway.
Gene identifiers with a prefix, such as mos:AXE82_00795, appear to be sequence matches in KEGG and can belong to other species.

reaction | equation | compartment | EC | gene rule | PMID
rxn19213_c: Phosphoribosyladenosine Triphosphate:Pyrophosphate Phosphoribosyltransferase | PRPP + ATP => Phosphoribosyl-ATP + PPi + H+ | cytosol | 2.4.2.17 | mos:AXE82_00795 or mos:AXE82_04215 | -
rxn02085_c: 4,5-Dihydro-4-oxo-5-imidazolepropanoate hydro-lyase | 4-Imidazolone-5-propanoate <=> Urocanate + H2O | cytosol | 4.2.1.49 | mcun:NCTC10297_00906 | -
rxn01642_c: 4-imidazolone-5-propanoate amidohydrolase | H2O + 4-Imidazolone-5-propanoate => N-Formimino-L-glutamate | cytosol | 3.5.2.7 | mcat:MC25239_00415 | -
rxn01640_c: N-Formimino-L-glutamate iminohydrolase | H2O + N-Formimino-L-glutamate <=> N-Formyl-L-glutamate + NH3 | cytosol | 3.5.3.13 | mno:Mnod_1040 | -
rxn19896_c: Histidinol dehydrogenase | L-Histidinol + NAD <=> NADH + H+ + L-Histidinal | cytosol | 1.1.1.23 | mos:AXE82_04205 | -
rxn19892_c: Histidinal dehydrogenase | L-Histidinal + H2O + NAD <=> L-Histidine + NADH + 2 H+ | cytosol | 1.1.1.23 | mos:AXE82_04205 | -
rxn00867_c: L-Histidine Ammonia-Lyase (Urocanate-Forming) | L-Histidine => Urocanate + NH3 | cytosol | 4.3.1.3 | mcs:DR90_1508 | -
rxn20608_c: 1-(5-Phosphoribosyl)-5-[(5-Phosphoribosylamino)Methylideneamino]Imidazole-4-Carboxamide Ketol-Isomerase | phosphoribosylformiminoaicar-phosphate <=> phosphoribulosylformimino-AICAR-phosphate | cytosol | 5.3.1.16 | mos:AXE82_08085 | -
rxn19830_c: GLUTAMIDOTRANS-RXN | phosphoribulosylformimino-AICAR-phosphate + L-Glutamine => AICAR + L-Glutamate + H+ + D-erythro-imidazol-glycerol-phosphate | cytosol | 2.4.2.-, 4.1.3.-, 4.3.2.10 | mos:AXE82_06890 or mos:AXE82_08195 or rsy:RSUY_05230 | -
rxn38148_c: 5-Amino-2-oxopentanoate:2-oxoglutarate aminotransferase | L-Glutamate + imidazole acetol-phosphate <=> L-histidinol-phosphate + 2-Oxoglutarate | cytosol | 2.6.1.9 | mos:AXE82_03650 or mos:AXE82_01275 | -
rxn01639_c: N-Formimino-L-glutamate formiminohydrolase | Formamide + L-Glutamate => N-Formimino-L-glutamate + H2O | cytosol | 3.5.3.8 | mcat:MC25239_00414 | -
rxn30708_c: D-erythro-1-(Imidazol-4-yl)glycerol 3-phosphate hydro-lyase | D-erythro-imidazol-glycerol-phosphate => imidazole acetol-phosphate + H2O | cytosol | 4.2.1.19 | mos:AXE82_07085 | -
rxn32516_c: Imidazole acetaldehyde:NAD+ oxidoreductase | Imidazole acetaldehyde + H2O + NAD <=> 4-Imidazoleacetate + NADH + 2 H+ | cytosol | 1.2.1.3 | bxe:Bxe_A0172 or sld:T261_0279 | -

Genes: mos:AXE82_00795, mos:AXE82_04215, mos:AXE82_07085, mos:AXE82_06890, mos:AXE82_08195, rsy:RSUY_05230, mos:AXE82_03650, mos:AXE82_01275, mcun:NCTC10297_00906, mcat:MC25239_00414, mno:Mnod_1040, mcat:MC25239_00415, mos:AXE82_04205, mcs:DR90_1508, mos:AXE82_08085, bxe:Bxe_A0172, sld:T261_0279